Generic genome-scale metabolic model of Homo sapiens (QuantitativeBiology/ai-hackathon-humangem): Thiamine metabolism
Organism: Homo sapiens
7 reactions and 6 genes.

1. Thiamin diphosphate phosphohydrolase (MAR08744), EC 3.6.1.15
   H2O + thiamin-PP => H+ + Pi + thiamin-P  (mitochondria)
   Genes: NTPCR
   Rhea 27998; KEGG R00615; MetaNetX MNXR104756

2. pyruvate:thiamin diphosphate acetaldehydetransferase (decarboxylating) (MAR08746), EC 1.2.4.1
   H+ + pyruvate + thiamin-PP => 2-(alpha-hydroxyethyl)thiamine-diphosphate + CO2  (mitochondria)
   Genes: (PDHA1 and PDHB) or (PDHA2 and PDHB)
   KEGG R00014; MetaNetX MNXR102428

3. ATP:thiamine diphosphotransferase (MAR04204), EC 2.7.6.2
   ATP + thiamin => AMP + H+ + thiamin-PP  (cytosol)
   Genes: TPK1
   Rhea 11577, 11576; KEGG R00619; MetaNetX MNXR104886

4. ATP:thiamine-diphosphate phosphotransferase (MAR04206), EC 2.7.6.2
   ATP + thiamin-PP => ADP + thiamin-PPP  (cytosol)
   Genes: TPK1
   Rhea 11241, 11240; KEGG R00616; MetaNetX MNXR104888

5. Thiamin-triphosphate phosphohydrolase (MAR04207), EC 3.6.1.28
   H2O + thiamin-PPP => H+ + Pi + thiamin-PP  (cytosol)
   Genes: THTPA
   Rhea 11745, 11744; KEGG R00618; MetaNetX MNXR104825

6. Thiamin diphosphate phosphohydrolase (MAR04208), EC 3.6.1.15
   H2O + thiamin-PP => H+ + Pi + thiamin-P  (cytosol)
   Genes: NTPCR
   Rhea 27998; KEGG R00615; MetaNetX MNXR104756

7. thiamin monophosphate phosphohydrolase (MAR08748)
   H2O + thiamin-P => Pi + thiamin  (cytosol)
   Rhea 47948; KEGG R02135; MetaNetX MNXR104823